1226753.6 (emmamglass/ProbioticsAndWomensHealth): Butanoate metabolism
Organism: Mycolicibacterium mucogenicum DSM 44124
8 reactions and 22 genes.
The model file names no subsystems; reactions are grouped by the subsystem or pathway that their identifiers have in BiGG, VMH, KEGG or MetaCyc, so a group may be only a fragment of its pathway.
Gene identifiers with a prefix, such as rpod:E0E05_11400, appear to be sequence matches in KEGG and can belong to other species.

reaction | equation | compartment | EC | gene rule | PMID
rxn01686_c: (S,S)-Butane-2,3-diol:NAD+ oxidoreductase | (S,S)-2,3-Butanediol + NAD <=> NADH + H+ + ACTN | cytosol | 1.1.1.76 | rpod:E0E05_11400 or mvq:MYVA_3599 or amyy:YIM_25895 or nbr:O3I_022315 or mcb:Mycch_0567 or bper:BN118_0922 or nov:TQ38_027075 or mtim:DIR46_04435 or sphr:BSY17_3782 or mali:EYF70_08175 | -
rxn01685_c: Acetoin:NAD+ oxidoreductase | ACTN + NAD <=> DTYL + NADH + H+ | cytosol | 1.1.1.-, 1.1.1.304, 1.1.1.5 | rpod:E0E05_11400 or mvq:MYVA_3599 or amyy:YIM_25895 or nbr:O3I_022315 or mcb:Mycch_0567 or bper:BN118_0922 or nov:TQ38_027075 or mtim:DIR46_04435 or sphr:BSY17_3782 or mali:EYF70_08175 | -
rxn15373_c: (R)-Acetoin:NAD+ oxidoreductase | (-)-acetoin + NAD <=> NADH + H+ + DTYL | cytosol | 1.1.1.303 | rpod:E0E05_11400 or mva:Mvan_0788 or amyy:YIM_25895 or mcb:Mycch_0567 or mft:XA26_26550 | -
rxn02112_c: (R,R)-Butane-2,3-diol:NAD+ oxidoreductase | BDOH + NAD <=> NADH + H+ + ACTN | cytosol | 1.1.1.4 | rpod:E0E05_11400 or mva:Mvan_0788 or amyy:YIM_25895 or mcb:Mycch_0567 or mft:XA26_26550 | -
rxn25216_c: RXN-8889 | 4-Hydroxybutanoate + Acetyl-CoA <=> 4-Hydroxybutyryl-CoA + Acetate | cytosol | 2.8.3.- | arf:AR1Y2_2846 or dal:Dalk_4382 or sals:SLNWT_0068 or bgj:AWC36_04170 | -
rxn15439_c: (E)-Glutaconate CoA-transferase | (S)-2-Hydroxyglutarate + Acetyl-CoA <=> 2-Hydroxyglutaryl-CoA + Acetate | cytosol | 2.8.3.12 | msg:MSMEI_5841 or sini:GT972_08450 | -
rxn34627_c: butanal dehydrogenase | Butanal + NAD + CoA <=> NADH + H+ + Butyryl-CoA | cytosol | 1.2.1.10, 1.2.1.57, 1.2.1.87 | mft:XA26_08860 or mdu:MDUV_31790 or miz:BAB75_13815 | -
rxn00871_c: Butanoyl-Coa:Phosphate Butanoyltransferase | Phosphate + Butyryl-CoA <=> Butanoylphosphate + CoA | cytosol | 2.3.1.19 | gbm:Gbem_3151 | -

Genes: rpod:E0E05_11400, mvq:MYVA_3599, amyy:YIM_25895, nbr:O3I_022315, mcb:Mycch_0567, bper:BN118_0922, nov:TQ38_027075, mtim:DIR46_04435, sphr:BSY17_3782, mali:EYF70_08175, mva:Mvan_0788, mft:XA26_26550, arf:AR1Y2_2846, dal:Dalk_4382, sals:SLNWT_0068, bgj:AWC36_04170, msg:MSMEI_5841, sini:GT972_08450, gbm:Gbem_3151, mft:XA26_08860, mdu:MDUV_31790, miz:BAB75_13815